One subsystem of Path2Models BMID000000141004, a genome-scale metabolic model of Corynebacterium pseudotuberculosis P54B96: 18 reactions and 11 genes.
The model assigns no subsystems; reactions are grouped by the KEGG pathway of their KEGG reaction, so a group may be only a fragment of its pathway. Arrows are two-way because the pipeline did not curate directions.

- H(+) + L-glutamine zwitterion + ADP + phosphate ⇌ NH4(+) + ATP + L-glutamate in the intracellular. L-Glutamate:ammonia ligase (ADP-forming) (EC 6.3.1.2), encoded by CpP54B96_1468 or CpP54B96_1509.
- H2O + NADP(+) + L-glutamate ⇌ H(+) + NH4(+) + 2-oxoglutarate + NADPH in the intracellular. L-Glutamate:NADP+ oxidoreductase (deaminating) (EC 1.4.1.13, 1.4.1.2, 1.4.1.3, 1.4.1.4), encoded by CpP54B96_1362.
- H2O + NAD(+) + L-glutamate ⇌ H(+) + NADH(2-) + NH4(+) + 2-oxoglutarate in the intracellular. L-glutamate:NAD+ oxidoreductase (deaminating) (EC 1.4.1.2, 1.4.1.3, 1.4.1.4), encoded by CpP54B96_1362.
- H(+) + NADH(2-) + 2-oxoglutarate + L-glutamine zwitterion ⇌ NAD(+) + 2 L-glutamate in the intracellular. L-glutamate:NAD+ oxidoreductase (transaminating) (EC 1.4.1.14), encoded by CpP54B96_1362 or CpP54B96_1450.
- H(+) + 2-oxoglutarate + L-glutamine zwitterion + NADPH ⇌ NADP(+) + 2 L-glutamate in the intracellular. L-Glutamate:NADP+ oxidoreductase (transaminating) (EC 1.4.1.13), encoded by CpP54B96_1362 or CpP54B96_1450.
- H2O + NADP(+) + dinitrogen oxide ⇌ H(+) + 2 nitric oxide + NADPH in the intracellular. nitrous-oxide:NADP+ oxidoreductase (EC 1.7.1.14, 1.7.2.5), encoded by CpP54B96_0131.
- H2O + nitric oxide + ferricytochrome c ⇌ H(+) + nitrite + ferrocytochrome c in the intracellular. nitric-oxide:ferricytochrome-c oxidoreductase (EC 1.7.2.1), encoded by CpP54B96_0569.
- 6 H(+) + nitrite + 6 ferrocytochrome c ⇌ NH4(+) + 2 H2O + 6 ferricytochrome c in the intracellular. ammonia:ferricytochrome-c oxidoreductase (EC 1.7.2.2), encoded by CpP54B96_1878 or CpP54B96_1879.
- H2O + 2 ferricytochrome c + dinitrogen oxide ⇌ 2 H(+) + 2 nitric oxide + 2 ferrocytochrome c in the intracellular. nitrous-oxide:ferricytochrome-c oxidoreductase (EC 1.7.2.5), encoded by CpP54B96_0131.
- H2O + nitric oxide + an oxidized azurin ⇌ H(+) + nitrite + a reduced azurin in the intracellular. nitric-oxide:oxidized azurin oxidoreductase (EC 1.7.2.1), encoded by CpP54B96_0569.
- H(+) + nitrite + H2O + flavin mononucleotide + acetaldehyde ⇌ FMNH2 + nitroethane + dioxygen in the intracellular. ethylnitronate:oxygen 2-oxidoreductase (nitrite-forming) (EC 1.13.12.16), encoded by CpP54B96_0711.
- 5 H(+) + 3 NADH(2-) + nitrite ⇌ NH4(+) + 2 H2O + 3 NAD(+) in the intracellular. NIRBD-RXN.c (EC 1.6.6.-, 1.7.1.4), encoded by CpP54B96_1878 or CpP54B96_1879.
- H2O + dinitrogen oxide + NAD(+) ⇌ H(+) + NADH(2-) + 2 nitric oxide in the intracellular. nitrous-oxide:NAD+ oxidoreductase (EC 1.7.1.14, 1.7.2.5, 1.7.99.7), encoded by CpP54B96_0131.
- dinitrogen oxide + dinitrogen ⇌ hydrogen azide + nitric oxide in the intracellular. R09808 (EC 1.7.1.14), encoded by CpP54B96_0131.
- H2O + dinitrogen oxide ⇌ NH4(+) + nitric oxide in the intracellular. R09809 (EC 1.7.1.14), encoded by CpP54B96_0131.
- 5 H(+) + nitrite + 3 NADPH ⇌ NH4(+) + 2 H2O + 3 NADP(+) in the intracellular. Nitrite reductase (NAD(P)H) (EC 1.7.1.4), encoded by CpP54B96_1878 or CpP54B96_1879.
- 7 H(+) + nitrite + 6 reduced ferredoxin ⇌ NH4(+) + 6 oxidized ferredoxin + 2 H2O in the intracellular. Ammonia:ferredoxin oxidoreductase (EC 1.7.7.1), encoded by CpP54B96_1878 or CpP54B96_1879.
- H(+) + bicarbonate ⇌ CO(2) + H2O in the intracellular. carbonate hydro-lyase (carbon-dioxide-forming) (EC 1.6.5.4, 4.2.1.1), encoded by CpP54B96_0593 or CpP54B96_1797.

Genes: CpP54B96_1362, CpP54B96_1468, CpP54B96_1509, CpP54B96_0711, CpP54B96_1878, CpP54B96_1879, CpP54B96_0569, CpP54B96_0593, CpP54B96_1797, CpP54B96_0131, CpP54B96_1450

Subsystem: Nitrogen metabolism